One subsystem of Pseudomonas_E_sp_S3_bc03_testmultiplegenomes (TheMEMOLab/SalmonMicrobialGenomeAtlas_SMGA), a genome-scale metabolic model of an organism or community that the file does not name: 4 reactions and 9 genes.
The model file names no subsystems; reactions are grouped by the subsystem or pathway that their identifiers have in BiGG, VMH, KEGG or MetaCyc, so a group may be only a fragment of its pathway.

- H2O + NADP+ + 2 5 Dioxopentanoate → 2 H+ + NADPH + 2-Oxoglutarate in the cytosol. 2 5 dioxopentanoate NADP plus 5 oxidoreductase (EC 1.2.1.26, 1.2.1.3), encoded by Pseudomonas_E_sp._S3_bc03__testmultiplegenomes.RAST.CDS.5531 or Pseudomonas_E_sp._S3_bc03__testmultiplegenomes.RAST.CDS.1846 or Pseudomonas_E_sp._S3_bc03__testmultiplegenomes.RAST.CDS.182.
- UTP + D-Glucose 1-phosphate → Diphosphate + UDPglucose in the cytosol. UTP alpha D glucose 1 phosphate uridylyltransferase (EC 2.7.7.9), encoded by Pseudomonas_E_sp._S3_bc03__testmultiplegenomes.RAST.CDS.4917 or Pseudomonas_E_sp._S3_bc03__testmultiplegenomes.RAST.CDS.6027.
- H2O + 2 NAD+ + UDPglucose ⇌ 3 H+ + 2 NADH + UDP-D-glucuronate in the cytosol. UDP glucose NAD plus 6 oxidoreductase (EC 1.1.1.22), encoded by Pseudomonas_E_sp._S3_bc03__testmultiplegenomes.RAST.CDS.5962 or Pseudomonas_E_sp._S3_bc03__testmultiplegenomes.RAST.CDS.5894 or Pseudomonas_E_sp._S3_bc03__testmultiplegenomes.RAST.CDS.500.
- ATP + D-Xylulose → H+ + ADP + D-Xylulose 5-phosphate in the cytosol. ATP D xylulose 5 phosphotransferase (EC 2.7.1.17), encoded by Pseudomonas_E_sp._S3_bc03__testmultiplegenomes.RAST.CDS.5747.

Subsystem: Pentose and glucuronate interconversions